BIFIDOSHUNT2 in an organism or community that the file does not name
Subsystem of SRR22360819_bin.13 (ParkinsonLab/Chicken_microbiome), a genome-scale metabolic model of an organism or community that the file does not name. It holds 22 reactions and 6 genes.

- NAD + L-Lactate <=> H+ + Pyruvate + NADH in the cytosol. (S)-Lactate:NAD+ oxidoreductase (EC 1.1.1.27), encoded by k141_7655_8776_7853.
- D-glucose-6-phosphate <=> D-fructose-6-phosphate in the cytosol. D-glucose-6-phosphate aldose-ketose-isomerase (EC 5.3.1.9), encoded by k141_152302_13369_12071.
- D-fructose-6-phosphate + Glyceraldehyde3-phosphate <=> D-Xylulose5-phosphate + D-Erythrose4-phosphate in the cytosol. D-Fructose 6-phosphate:D-glyceraldehyde-3-phosphate glycolaldehyde transferase (EC 2.2.1.1), encoded by k141_133631_1817_3.
- D-Ribulose5-phosphate <=> D-Xylulose5-phosphate in the cytosol. D-Ribulose-5-phosphate 3-epimerase (EC 5.1.3.1), encoded by k141_125321_2012_1383.
- Phosphate + D-Xylulose5-phosphate => H2O + Glyceraldehyde3-phosphate + Acetylphosphate in the cytosol. D-Xylulose 5-phosphate D-glyceraldehyde-3-phosphate-lyase (adding phosphate; acetyl-phosphate-forming) (EC 4.1.2.9), encoded by k141_16284_8157_5836.
- Glyceraldehyde3-phosphate + Sedoheptulose7-phosphate <=> ribose-5-phosphate + D-Xylulose5-phosphate in the cytosol. Sedoheptulose-7-phosphate:D-glyceraldehyde-3-phosphate glycolaldehyde transferase (EC 2.2.1.1), encoded by k141_133631_1817_3.
- ribose-5-phosphate <=> D-Ribulose5-phosphate in the cytosol. D-ribose-5-phosphate aldose-ketose-isomerase (EC 5.3.1.6), no gene assigned.
- alpha-D-Ribose 5-phosphate <=> D-Ribulose5-phosphate in the cytosol. D-ribose-5-phosphate aldose-ketose-isomerase (EC 5.3.1.6), no gene assigned.
- ribose-5-phosphate + Aminofructose 6-phosphate <=> Sedoheptulose7-phosphate + Iminoerythrose 4-phosphate in the cytosol. sedoheptulose-7-phosphate:D-glyceraldehyde-3-phosphate glycolaldehydetransferase (EC 2.2.1.1), encoded by k141_133631_1817_3.
- TPP + Sedoheptulose7-phosphate <=> ribose-5-phosphate + 2-(1,2-Dihydroxyethyl)-TPP in the cytosol. D-Sedoheptulose-7-phosphate:thiamin diphosphate glycolaldehydetransferase (EC 2.2.1.1), encoded by k141_133631_1817_3.
- TPP + D-Xylulose5-phosphate <=> Glyceraldehyde3-phosphate + 2-(1,2-Dihydroxyethyl)-TPP in the cytosol. D-xylulose-5-phosphate:thiamin diphosphate glycolaldehydetransferase (EC 2.2.1.1), encoded by k141_133631_1817_3.
- Glyceraldehyde3-phosphate + Sedoheptulose7-phosphate <=> D-Xylulose5-phosphate + alpha-D-Ribose 5-phosphate in the cytosol. Sedoheptulose-7-phosphate:D-glyceraldehyde-3-phosphate glycolaldehyde transferase (EC 2.2.1.1), encoded by k141_133631_1817_3.
- Glyceraldehyde3-phosphate + 6-O-phosphonato-beta-D-fructofuranose <=> D-Xylulose5-phosphate + D-Erythrose4-phosphate in the cytosol. beta-D-Fructose 6-phosphate:D-glyceraldehyde-3-phosphate glycolaldehyde transferase (EC 2.2.1.1), encoded by k141_133631_1817_3.
- Aminofructose 6-phosphate + alpha-D-Ribose 5-phosphate <=> Sedoheptulose7-phosphate + Iminoerythrose 4-phosphate in the cytosol. sedoheptulose-7-phosphate:D-glyceraldehyde-3-phosphate glycolaldehydetransferase (EC 2.2.1.1), encoded by k141_133631_1817_3.
- TPP + Sedoheptulose7-phosphate <=> 2-(1,2-Dihydroxyethyl)-TPP + alpha-D-Ribose 5-phosphate in the cytosol. D-Sedoheptulose-7-phosphate:thiamin diphosphate glycolaldehydetransferase (EC 2.2.1.1), encoded by k141_133631_1817_3.
- beta-D-Glucose 6-phosphate <=> D-fructose-6-phosphate in the cytosol. beta-D-Glucose 6-phosphate ketol-isomerase (EC 5.3.1.9), encoded by k141_152302_13369_12071.
- 2-Phospho-D-glycerate <=> 3-Phosphoglycerate in the cytosol. 2-Phospho-D-glycerate 2,3-phosphomutase (EC 5.4.2.12), no gene assigned.
- ATP + 3-Phosphoglycerate <=> ADP + 1,3-Bisphospho-D-glycerate in the cytosol. ATP:3-phospho-D-glycerate 1-phosphotransferase (EC 2.7.2.3), encoded by k141_168749_2248_935.
- D-glucose-6-phosphate <=> beta-D-Glucose 6-phosphate in the cytosol. alpha-D-Glucose 6-phosphate ketol-isomerase (EC 5.3.1.9), encoded by k141_152302_13369_12071.
- NAD + 3-Mercaptolactate <=> H+ + NADH + Mercaptopyruvate in the cytosol. 3-Mercaptolactate:NAD+ oxidoreductase (EC 1.1.1.27), encoded by k141_7655_8776_7853.
- 6-O-phosphonato-alpha-D-glucopyranose <=> 6-O-phosphonato-beta-D-fructofuranose in the cytosol. alpha-D-Glucose 6-phosphate ketol-isomerase (EC 5.3.1.9), encoded by k141_152302_13369_12071.
- L-ribulose-5-phosphate <=> L-Xylulose 5-phosphate in the cytosol. Ribulose Phosphate 3 Epimerase (EC 5.1.3.1), encoded by k141_125321_2012_1383.